A KEGG organism pathway
Organism: Brucella suis ATCC 23445 (Prokaryotes > Bacteria > Alphaproteobacteria > Brucella)
Genes are placed on KEGG's reference pathway by orthology. The organism may not use every step.

Reaction sequence 1 (genes listed for only part of it)
(1) D-Glucose 1-phosphate => dTDP-glucose. Reaction R02328. No gene is listed for this step.
(2) dTDP-glucose => dTDP-4-oxo-6-deoxy-D-glucose. dTDP-glucose <=> dTDP-4-oxo-6-deoxy-D-glucose + H2O (R06513, EC 4.2.1.46). Catalysed by dTDP-glucose 4,6-dehydratase: BSUIS_B0845.
(3) dTDP-4-oxo-6-deoxy-D-glucose <=> dTDP-4-dehydro-beta-L-rhamnose (R06514, EC 5.1.3.13). Catalysed by dTDP-4-dehydrorhamnose 3,5-epimerase: rfbC (BSUIS_B0438).
(4) dTDP-4-dehydro-beta-L-rhamnose => dTDP-6-deoxy-beta-L-talose. Reaction R10190 or R02776. No gene is listed for this step.

This pathway is Polyketide sugar unit biosynthesis - Brucella suis ATCC 23445.
KEGG pathway bmt00523
Class: Metabolism > Metabolism of terpenoids and polyketides
